Lactobacillus ruminis DPC 6832 (Tjmoutinho/Lactobacillus): Pentose phosphate pathway
Organism: Ligilactobacillus ruminis DPC 6832
11 reactions and 11 genes.
The model file names no subsystems; reactions are grouped by the subsystem or pathway that their identifiers have in BiGG, VMH, KEGG or MetaCyc, so a group may be only a fragment of its pathway.

reaction | equation | compartment | EC | gene rule | PMID
rxn00772_c: ATP:D-ribose 5-phosphotransferase | ATP + D-Ribose <=> ADP + H+ + ribose-5-phosphate | cytosol | 2.7.1.15 | 1402208_._3_._peg_._955 | -
rxn00770_c: ATP:D-ribose-5-phosphate diphosphotransferase | ATP + ribose-5-phosphate <=> AMP + H+ + PRPP | cytosol | 2.7.6.1 | 1402208_._3_._peg_._357 or 1402208_._3_._peg_._372 | -
rxn01200_c: Sedoheptulose-7-phosphate:D-glyceraldehyde-3-phosphate glycolaldehyde transferase | Glyceraldehyde3-phosphate + Sedoheptulose7-phosphate <=> ribose-5-phosphate + D-Xylulose5-phosphate | cytosol | 2.2.1.1 | 1402208_._3_._peg_._1830 | -
rxn00778_c: D-Ribose 1,5-phosphomutase | Ribose 1-phosphate <=> ribose-5-phosphate | cytosol | 5.4.2.2, 5.4.2.7 | 1402208_._3_._peg_._896 | -
rxn01116_c: D-Ribulose-5-phosphate 3-epimerase | D-Ribulose5-phosphate <=> D-Xylulose5-phosphate | cytosol | 5.1.3.1 | 1402208_._3_._peg_._61 | -
rxn01187_c: D-Xylulose 5-phosphate D-glyceraldehyde-3-phosphate-lyase (adding phosphate; acetyl-phosphate-forming) | Phosphate + D-Xylulose5-phosphate => H2O + Glyceraldehyde3-phosphate + Acetylphosphate | cytosol | 4.1.2.22, 4.1.2.9 | 1402208_._3_._peg_._1639 | -
rxn08647_c: ATP:(R)-glycerate 2-phosphotransferase | ATP + Glycerate <=> ADP + H+ + 2-Phospho-D-glycerate | cytosol | 2.7.1.-, 2.7.1.165, 2.7.1.31 | 1402208_._3_._peg_._571 | -
rxn01987_c: Deoxyribokinase | ADP + H+ + deoxyribose-5-phosphate <=> ATP + Thyminose | cytosol | 2.7.1.15 | 1402208_._3_._peg_._955 | -
rxn01975_c: beta-D-Glucose-6-phosphate:NADP+ 1-oxoreductase | NADP + beta-D-Glucose 6-phosphate <=> NADPH + H+ + 6-phospho-D-glucono-1-5-lactone | cytosol | 1.1.1.49 | 1402208_._3_._peg_._725 | -
rxn01476_c: 6-Phospho-D-glucono-1,5-lactone lactonohydrolase | H2O + 6-phospho-D-glucono-1-5-lactone => H+ + 6-Phospho-D-gluconate | cytosol | 3.1.1.31 | 1402208_._3_._peg_._295 | -
rxn01115_c: 6-Phospho-D-gluconate:NADP+ 2-oxidoreductase (decarboxylating) | NADP + 6-Phospho-D-gluconate => NADPH + CO2 + D-Ribulose5-phosphate | cytosol | 1.1.1.351, 1.1.1.44 | 1402208_._3_._peg_._91 | -

Genes: 1402208_._3_._peg_._955, 1402208_._3_._peg_._61, 1402208_._3_._peg_._571, 1402208_._3_._peg_._295, 1402208_._3_._peg_._357, 1402208_._3_._peg_._372, 1402208_._3_._peg_._91, 1402208_._3_._peg_._1639, 1402208_._3_._peg_._1830, 1402208_._3_._peg_._725, 1402208_._3_._peg_._896